Biosynthesis of secondary metabolites - Exiguobacterium aurantiacum (part 2 of 2)
KEGG pathway eaur01110
Organism: Exiguobacterium aurantiacum (Prokaryotes > Bacteria > Bacilli > Exiguobacterium)
The steps and any description are KEGG's general ones. This genome's genes are matched to them by orthology.

## Further reactions
- Malonyl-CoA <=> Dodecanoyl-[acyl-carrier protein]. Malonyl-CoA + Acetyl-CoA <=> Dodecanoyl-[acyl-carrier protein] (R11671). Catalysed by 3-oxoacyl-[acyl-carrier protein] reductase: NMQ00_02465, NMQ00_05760, fabG (NMQ00_09645); enoyl-[acyl-carrier protein] reductase I: fabI (NMQ00_10300); [acyl-carrier-protein] S-malonyltransferase: fabD.
- L-Aspartate <=> Oxaloacetate. L-Aspartate + 2-Oxoglutarate <=> Oxaloacetate + L-Glutamate (R00355, EC 2.6.1.1). Catalysed by aspartate aminotransferase: NMQ00_08960.
- Oxaloacetate <=> Phosphoenolpyruvate. ATP + Oxaloacetate <=> ADP + Phosphoenolpyruvate + CO2 (R00341, EC 4.1.1.49). Catalysed by phosphoenolpyruvate carboxykinase (ATP): pckA (NMQ00_05460).
- Phosphoenolpyruvate + Glycerone <=> Pyruvate + Glycerone phosphate (R01012, EC 2.7.1.121). Catalysed by phosphoenolpyruvate---glycerone phosphotransferase subunit DhaK: dhaK (NMQ00_05590).
- sn-Glycerol 1-phosphate <=> Heptaprenylglyceryl phosphate. sn-Glycerol 1-phosphate + all-trans-Heptaprenyl diphosphate <=> Heptaprenylglyceryl phosphate + Diphosphate (R12699, EC 2.5.1.-). Catalysed by heptaprenylglyceryl phosphate synthase: NMQ00_13090.
- Heptaprenylglycerol <=> Diacetylheptaprenylglycerol. Heptaprenylglycerol + 2 Acetyl-CoA <=> Diacetylheptaprenylglycerol + 2 CoA (R12701, EC 2.3.1.-). Catalysed by heptaprenylglycerol acetyltransferase: NMQ00_04800.
- Pyruvate <=> Phosphoenolpyruvate. ATP + Pyruvate <=> ADP + Phosphoenolpyruvate (R00200, EC 2.7.1.40). Catalysed by pyruvate kinase: pyk (NMQ00_05820).
- Pyruvate <=> Acetyl-CoA. Pyruvate + CoA + NAD+ <=> Acetyl-CoA + CO2 + NADH + H+ (R00209, EC 1.2.1.104). Catalysed by pyruvate dehydrogenase E1 component subunit alpha: pdhA (NMQ00_10145); pyruvate dehydrogenase E1 component subunit beta: NMQ00_10140; dihydrolipoyl dehydrogenase: lpdA; pyruvate dehydrogenase E2 component (dihydrolipoyllysine-residue acetyltransferase): NMQ00_10135.
- L-Tyrosine <=> 3-(4-Hydroxyphenyl)pyruvate. L-Tyrosine + 2-Oxoglutarate <=> 3-(4-Hydroxyphenyl)pyruvate + L-Glutamate (R00734, EC 2.6.1.1). Catalysed by aspartate aminotransferase: NMQ00_08960.
- Dimethylallyl diphosphate <=> tRNA containing 6-isopentenyladenosine. Dimethylallyl diphosphate + tRNA adenine <=> Diphosphate + tRNA containing 6-isopentenyladenosine (R01122, EC 2.5.1.75). Catalysed by tRNA dimethylallyltransferase: miaA (NMQ00_08590).
- Dimethylallyl diphosphate <=> 1-Hydroxy-2-methyl-2-butenyl 4-diphosphate. Dimethylallyl diphosphate + 2 Oxidized ferredoxin + H2O <=> 1-Hydroxy-2-methyl-2-butenyl 4-diphosphate + 2 Reduced ferredoxin + 2 H+ (R08210, EC 1.17.7.4). Catalysed by 4-hydroxy-3-methylbut-2-en-1-yl diphosphate reductase: NMQ00_06230.
- Menaquinone <=> Menaquinol. Menaquinone + H+ + NADH <=> Menaquinol + NAD+ (R02964, EC 1.6.5.2). Catalysed by NAD(P)H dehydrogenase (quinone): NMQ00_02720.
- Phylloquinol <=> Phylloquinone. Phylloquinone + NADH + H+ <=> Phylloquinol + NAD+ (R03816, EC 1.6.5.2). Catalysed by NAD(P)H dehydrogenase (quinone): NMQ00_02720.
- L-Valine <=> 3-Methyl-2-oxobutanoic acid. L-Valine + H2O + NAD+ <=> 3-Methyl-2-oxobutanoic acid + Ammonia + NADH + H+ (R01434, EC 1.4.1.9). Catalysed by leucine dehydrogenase: NMQ00_06625.
- L-Isoleucine <=> (S)-3-Methyl-2-oxopentanoic acid. L-Isoleucine + NAD+ + H2O <=> (S)-3-Methyl-2-oxopentanoic acid + Ammonia + NADH + H+ (R02196, EC 1.4.1.9). Catalysed by leucine dehydrogenase: NMQ00_06625.
- 2-Oxoglutarate <=> Succinyl-CoA. 2-Oxoglutarate + CoA + NAD+ <=> Succinyl-CoA + CO2 + NADH + H+ (R08549, EC 1.2.1.105). Catalysed by 2-oxoglutarate dehydrogenase E1 component: NMQ00_11400; dihydrolipoyl dehydrogenase: lpdA; 2-oxoglutarate dehydrogenase E2 component (dihydrolipoamide succinyltransferase): odhB (NMQ00_11395).
- L-Glutamate <=> 2-Oxoglutarate. 2 L-Glutamate + NADP+ <=> L-Glutamine + 2-Oxoglutarate + NADPH + H+ (R00114, EC 1.4.1.13). Catalysed by glutamate synthase (NADPH) large chain: gltB (NMQ00_08475); glutamate synthase (NADPH) small chain: NMQ00_08470.
- L-Glutamate <=> N-Acetyl-L-glutamate. Acetyl-CoA + L-Glutamate <=> CoA + N-Acetyl-L-glutamate (R00259, EC 2.3.1.1). Catalysed by glutamate N-acetyltransferase / amino-acid N-acetyltransferase: argJ (NMQ00_14105).
- Uroporphyrinogen I <=> Coproporphyrinogen I. Uroporphyrinogen I <=> Coproporphyrinogen I + 4 CO2 (R04972, EC 4.1.1.37). Catalysed by uroporphyrinogen decarboxylase: hemE.
- Coproporphyrinogen III <=> Coproporphyrin III. Coproporphyrinogen III + 3 Oxygen <=> Coproporphyrin III + 3 Hydrogen peroxide (R04178, EC 1.3.3.15). Catalysed by protoporphyrinogen/coproporphyrinogen III oxidase: hemG.
- Heme <=> Heme O. Heme + H2O + trans,trans-Farnesyl diphosphate <=> Heme O + Diphosphate (R07411, EC 2.5.1.141). Catalysed by heme o synthase: cyoE (NMQ00_10030).
- Heme O <=> Heme A. Heme O + H2O + 2 Acceptor <=> Heme A + 2 Reduced acceptor (R07412, EC 1.17.99.9). Catalysed by heme a synthase: NMQ00_10035.
- Heme <=> 5-Oxo-delta-bilirubin. Heme + 5 Reduced acceptor + 4 Oxygen <=> 5-Oxo-delta-bilirubin + Fe2+ + Formaldehyde + 5 Acceptor + 4 H2O (R10468, EC 1.14.99.48). Catalysed by heme oxygenase (staphylobilin-producing): NMQ00_15160.
- 3-Phospho-D-glycerate <=> 3-Phospho-D-glyceroyl phosphate. ATP + 3-Phospho-D-glycerate <=> ADP + 3-Phospho-D-glyceroyl phosphate (R01512, EC 2.7.2.3). Catalysed by phosphoglycerate kinase: NMQ00_04880.
- 3-Phospho-D-glycerate <=> 3-Phosphonooxypyruvate. 3-Phospho-D-glycerate + NAD+ <=> 3-Phosphonooxypyruvate + NADH + H+ (R01513, EC 1.1.1.95). Catalysed by D-3-phosphoglycerate dehydrogenase / 2-oxoglutarate reductase: NMQ00_06045.
- L-Serine <=> Pyruvate. L-Serine <=> Pyruvate + Ammonia (R00220, EC 4.3.1.17). Catalysed by L-serine dehydratase: sdaAA (NMQ00_09670), sdaAB (NMQ00_09675).
- O-Phospho-L-serine <=> 3-Phosphonooxypyruvate. O-Phospho-L-serine + 2-Oxoglutarate <=> 3-Phosphonooxypyruvate + L-Glutamate (R04173, EC 2.6.1.52). Catalysed by phosphoserine aminotransferase: serC (NMQ00_06040).
- L-Cystathionine <=> L-Cysteine. L-Cystathionine + H2O <=> L-Cysteine + Ammonia + 2-Oxobutanoate (R01001, EC 4.4.1.1). Catalysed by cystathionine gamma-lyase / homocysteine desulfhydrase: NMQ00_06115.
- L-Cystathionine <=> L-Homocysteine. L-Cystathionine + H2O <=> L-Homocysteine + Ammonia + Pyruvate (R01286, EC 4.4.1.13). Catalysed by cysteine-S-conjugate beta-lyase: NMQ00_07750.
- 2-Oxo-5-methylthiopentanoic acid <=> Homomethionine. 2-Oxo-5-methylthiopentanoic acid + L-Amino acid <=> Homomethionine + 2-Oxo acid (R08622, EC 2.6.1.-). Catalysed by branched-chain amino acid aminotransferase: NMQ00_12970.
- D-Glycerate <=> 2-Phospho-D-glycerate. D-Glycerate + ATP <=> 2-Phospho-D-glycerate + ADP (R08572, EC 2.7.1.165). Catalysed by glycerate 2-kinase: NMQ00_02495.
- 2-Phospho-D-glycerate <=> Phosphoenolpyruvate. 2-Phospho-D-glycerate <=> Phosphoenolpyruvate + H2O (R00658, EC 4.2.1.11). Catalysed by enolase 1/2/3: eno (NMQ00_04895).
- 2-Phospho-D-glycerate <=> 3-Phospho-D-glycerate (R01518, EC 5.4.2.11, 5.4.2.12). Catalysed by 2,3-bisphosphoglycerate-dependent phosphoglycerate mutase: NMQ00_08035, NMQ00_15510; 2,3-bisphosphoglycerate-independent phosphoglycerate mutase: gpmI (NMQ00_04890).
- Ammonia <=> Carbamoyl phosphate. ATP + Ammonia + HCO3- <=> ADP + Carbamoyl phosphate + H2O (R00150, EC 2.7.2.2). Catalysed by carbamate kinase: arcC (NMQ00_01580).
- Ammonia <=> L-Glutamine. L-Glutamine + H2O <=> L-Glutamate + Ammonia (R00256, EC 3.5.1.2, 6.3.5.5). Catalysed by glutaminase: glsA (NMQ00_13040); carbamoyl-phosphate synthase large subunit: carB; carbamoyl-phosphate synthase small subunit: NMQ00_09800, NMQ00_14090; phosphoribosylformylglycinamidine synthase subunit PurQ / glutaminase: purQ (NMQ00_13150).
- L-Proline <=> (S)-1-Pyrroline-5-carboxylate. L-Proline + NAD+ <=> (S)-1-Pyrroline-5-carboxylate + NADH + H+ (R01248, EC 1.5.1.2). Catalysed by pyrroline-5-carboxylate reductase: NMQ00_12800.
- L-Proline <=> (S)-1-Pyrroline-5-carboxylate. L-Proline + NADP+ <=> (S)-1-Pyrroline-5-carboxylate + NADPH + H+ (R01251, EC 1.5.1.2). Catalysed by pyrroline-5-carboxylate reductase: NMQ00_12800.
- L-Proline <=> (S)-1-Pyrroline-5-carboxylate. L-Proline + Quinone <=> (S)-1-Pyrroline-5-carboxylate + Hydroquinone (R01253, EC 1.5.5.2). Catalysed by proline dehydrogenase: NMQ00_05055.
- ATP + Glycerol <=> ADP + sn-Glycerol 3-phosphate (R00847, EC 2.7.1.30). Catalysed by glycerol kinase: glpK (NMQ00_04740).
- Links Glycerol and Glycerone. Glycerol + NAD+ <=> Glycerone + NADH + H+ (R01034, EC 1.1.1.6). Catalysed by glycerol dehydrogenase: NMQ00_15140.
- Links D-Glyceraldehyde and D-Glycerate. D-Glyceraldehyde + NAD+ + H2O <=> D-Glycerate + NADH + H+ (R01752, EC 1.2.1.3). Catalysed by aldehyde dehydrogenase (NAD+): NMQ00_12565.
- CDP-diacylglycerol <=> Phosphatidylserine. CDP-diacylglycerol + L-Serine <=> CMP + Phosphatidylserine (R01800, EC 2.7.8.8). Catalysed by CDP-diacylglycerol---serine O-phosphatidyltransferase: pssA (NMQ00_11620).
- Phosphatidylserine <=> Phosphatidylethanolamine. Phosphatidylserine <=> Phosphatidylethanolamine + CO2 (R02055, EC 4.1.1.65). Catalysed by phosphatidylserine decarboxylase: NMQ00_11520.
- Phosphatidate <=> CDP-diacylglycerol. CTP + Phosphatidate <=> Diphosphate + CDP-diacylglycerol (R01799, EC 2.7.7.41). Catalysed by phosphatidate cytidylyltransferase: NMQ00_09335.
- Phosphatidate <=> 1-Acyl-sn-glycerol 3-phosphate. Phosphatidate + CoA <=> 1-Acyl-sn-glycerol 3-phosphate + Acyl-CoA (R02241, EC 2.3.1.51). Catalysed by 1-acyl-sn-glycerol-3-phosphate acyltransferase: NMQ00_09135, NMQ00_12445.
- 1,2-Diacyl-sn-glycerol <=> Phosphatidate. ATP + 1,2-Diacyl-sn-glycerol <=> ADP + Phosphatidate (R02240, EC 2.7.1.107). Catalysed by diacylglycerol kinase (ATP): NMQ00_06170; diacylglycerol kinase (ATP): NMQ00_04135.
- ADP <=> ATP. ATP + NDP <=> ADP + Nucleoside triphosphate (R00331, EC 2.7.4.6). Catalysed by nucleoside-diphosphate kinase: ndk (NMQ00_09085).
- L-Ornithine <=> L-Glutamate 5-semialdehyde. L-Ornithine + 2-Oxoglutarate <=> L-Glutamate 5-semialdehyde + L-Glutamate (R00667, EC 2.6.1.13). Catalysed by ornithine--oxo-acid transaminase: NMQ00_12915.
- N-Acetyl-L-glutamate 5-semialdehyde <=> N-Acetyl-L-glutamate 5-phosphate. N-Acetyl-L-glutamate 5-semialdehyde + Orthophosphate + NADP+ <=> N-Acetyl-L-glutamate 5-phosphate + NADPH + H+ (R03443, EC 1.2.1.38). Catalysed by N-acetyl-gamma-glutamyl-phosphate reductase: argC (NMQ00_14110).
- S-Adenosylmethioninamine + Putrescine <=> Spermidine. S-Adenosylmethioninamine + Putrescine <=> 5'-Methylthioadenosine + Spermidine (R01920, EC 2.5.1.16). Catalysed by spermidine synthase: speE (NMQ00_02055).
- sn-Glycerol 3-phosphate <=> Glycerone phosphate. sn-Glycerol 3-phosphate + NAD+ <=> Glycerone phosphate + NADH + H+ (R00842, EC 1.1.1.94). Catalysed by glycerol-3-phosphate dehydrogenase (NAD(P)+): NMQ00_09120.
- sn-Glycerol 3-phosphate <=> Glycerone phosphate. sn-Glycerol 3-phosphate + NADP+ <=> Glycerone phosphate + NADPH + H+ (R00844, EC 1.1.1.94). Catalysed by glycerol-3-phosphate dehydrogenase (NAD(P)+): NMQ00_09120.
- sn-Glycerol 3-phosphate <=> Glycerone phosphate. sn-Glycerol 3-phosphate + FAD <=> Glycerone phosphate + FADH2 (R00848, EC 1.1.5.3). Catalysed by glycerol-3-phosphate dehydrogenase: NMQ00_02195.
- sn-Glycerol 3-phosphate <=> 1-Acyl-sn-glycerol 3-phosphate. Acyl phosphate + sn-Glycerol 3-phosphate <=> 1-Acyl-sn-glycerol 3-phosphate + Orthophosphate (R12241, EC 2.3.1.275). Catalysed by acyl phosphate:glycerol-3-phosphate acyltransferase: plsY (NMQ00_07250).
- D-Ribulose 5-phosphate <=> D-Xylulose 5-phosphate (R01529, EC 5.1.3.1). Catalysed by ribulose-phosphate 3-epimerase: rpe (NMQ00_09705).
- 2-Polyprenyl-6-methoxy-1,4-benzoquinone <=> 2-Polyprenyl-3-methyl-6-methoxy-1,4-benzoquinone. 2-Polyprenyl-6-methoxy-1,4-benzoquinone + S-Adenosyl-L-methionine <=> 2-Polyprenyl-3-methyl-6-methoxy-1,4-benzoquinone + S-Adenosyl-L-homocysteine (R08774). Catalysed by demethylmenaquinone methyltransferase / 2-methoxy-6-polyprenyl-1,4-benzoquinol methylase: NMQ00_09095.
- D-Fructose 6-phosphate <=> D-Fructose 1,6-bisphosphate. ATP + D-Fructose 6-phosphate <=> ADP + D-Fructose 1,6-bisphosphate (R00756, EC 2.7.1.11). Catalysed by 6-phosphofructokinase 1: pfkA (NMQ00_05815).
- D-Glyceraldehyde 3-phosphate <=> Glycerone phosphate (R01015, EC 5.3.1.1). Catalysed by triosephosphate isomerase (TIM): tpiA (NMQ00_04885).
- D-Glyceraldehyde 3-phosphate <=> 3-Phospho-D-glyceroyl phosphate. D-Glyceraldehyde 3-phosphate + Orthophosphate + NAD+ <=> 3-Phospho-D-glyceroyl phosphate + NADH + H+ (R01061, EC 1.2.1.12, 1.2.1.59). Catalysed by glyceraldehyde 3-phosphate dehydrogenase (phosphorylating): gap (NMQ00_04875); glyceraldehyde-3-phosphate dehydrogenase (NAD(P)+) (phosphorylating): NMQ00_05875.
- D-Glyceraldehyde 3-phosphate <=> 3-Phospho-D-glyceroyl phosphate. D-Glyceraldehyde 3-phosphate + Orthophosphate + NADP+ <=> 3-Phospho-D-glyceroyl phosphate + NADPH + H+ (R01063, EC 1.2.1.59). Catalysed by glyceraldehyde-3-phosphate dehydrogenase (NAD(P)+) (phosphorylating): NMQ00_05875.
- D-Glyceraldehyde 3-phosphate + D-Fructose 6-phosphate <=> D-Erythrose 4-phosphate + D-Xylulose 5-phosphate. D-Fructose 6-phosphate + D-Glyceraldehyde 3-phosphate <=> D-Erythrose 4-phosphate + D-Xylulose 5-phosphate (R01067, EC 2.2.1.1). Catalysed by transketolase: tkt (NMQ00_07160).
- D-Glyceraldehyde 3-phosphate + Sedoheptulose 7-phosphate <=> D-Xylulose 5-phosphate + D-Ribose 5-phosphate. Sedoheptulose 7-phosphate + D-Glyceraldehyde 3-phosphate <=> D-Ribose 5-phosphate + D-Xylulose 5-phosphate (R01641, EC 2.2.1.1). Catalysed by transketolase: tkt.
- D-Ribose 5-phosphate <=> 5-Phospho-alpha-D-ribose 1-diphosphate. ATP + D-Ribose 5-phosphate <=> AMP + 5-Phospho-alpha-D-ribose 1-diphosphate (R01049, EC 2.7.6.1). Catalysed by ribose-phosphate pyrophosphokinase: NMQ00_00350.
- D-Ribose 5-phosphate <=> D-Ribulose 5-phosphate (R01056, EC 5.3.1.6). Catalysed by ribose 5-phosphate isomerase B: rpiB (NMQ00_02300).
- D-Glyceraldehyde 3-phosphate + Sedoheptulose 7-phosphate <=> D-Erythrose 4-phosphate + D-Fructose 6-phosphate. Sedoheptulose 7-phosphate + D-Glyceraldehyde 3-phosphate <=> D-Erythrose 4-phosphate + D-Fructose 6-phosphate (R08575, EC 2.2.1.2). Catalysed by transaldolase: fsa (NMQ00_02225).
- D-Fructose 6-phosphate <=> D-Fructose 1,6-bisphosphate. D-Fructose 1,6-bisphosphate + H2O <=> D-Fructose 6-phosphate + Orthophosphate (R00762, EC 3.1.3.11). Catalysed by fructose-1,6-bisphosphatase II: glpX (NMQ00_02235), glpX (NMQ00_05240).
- 2-Oxoadipate <=> Glutaryl-CoA. 2-Oxoadipate + CoA + NAD+ <=> Glutaryl-CoA + CO2 + NADH + H+ (R01933, EC 1.2.1.-). Catalysed by dihydrolipoyl dehydrogenase: lpdA; 2-oxoglutarate dehydrogenase E2 component (dihydrolipoamide succinyltransferase): odhB.
- Indole <=> L-Tryptophan. L-Serine + Indole <=> L-Tryptophan + H2O (R00674, EC 4.2.1.20). Catalysed by tryptophan synthase alpha chain: trpA; tryptophan synthase beta chain: trpB.
- S-Adenosyl-L-methionine <=> S-Adenosylmethioninamine. S-Adenosyl-L-methionine + H+ <=> S-Adenosylmethioninamine + CO2 (R00178, EC 4.1.1.50). Catalysed by S-adenosylmethionine decarboxylase: speD (NMQ00_05880).
- L-Arginine <=> Urea + L-Ornithine. L-Arginine + H2O <=> L-Ornithine + Urea (R00551, EC 3.5.3.1). Catalysed by arginase: rocF (NMQ00_00895).
- L-Arginine <=> L-Citrulline. L-Arginine + H2O <=> L-Citrulline + Ammonia (R00552, EC 3.5.3.6). Catalysed by arginine deiminase: arcA (NMQ00_01565).
- L-Arginine <=> Agmatine. L-Arginine <=> Agmatine + CO2 (R00566, EC 4.1.1.19). Catalysed by arginine decarboxylase: NMQ00_10115.
- Agmatine <=> Putrescine. Agmatine + H2O <=> Putrescine + Urea (R01157, EC 3.5.3.11). Catalysed by agmatinase: speB (NMQ00_02060).
- Isocitrate <=> Oxalosuccinate. Isocitrate + NADP+ <=> Oxalosuccinate + NADPH + H+ (R01899, EC 1.1.1.42). Catalysed by isocitrate dehydrogenase: icd (NMQ00_05835).
- Oxalosuccinate <=> 2-Oxoglutarate. Oxalosuccinate <=> 2-Oxoglutarate + CO2 (R00268, EC 1.1.1.42). Catalysed by isocitrate dehydrogenase: icd.
- (S)-Malate <=> Oxaloacetate. (S)-Malate + Quinone <=> Oxaloacetate + Hydroquinone (R00361, EC 1.1.5.4). Catalysed by malate dehydrogenase (quinone): mqo (NMQ00_15495).
- (S)-Malate <=> Fumarate. (S)-Malate <=> Fumarate + H2O (R01082, EC 4.2.1.2). Catalysed by fumarate hydratase, class II: fumC (NMQ00_08555).
- D-Glucose 1-phosphate <=> alpha-D-Glucose 6-phosphate (R00959, EC 5.4.2.2). Catalysed by phosphoglucomutase: NMQ00_11900.
- alpha-D-Glucose 6-phosphate <=> beta-D-Glucose 6-phosphate (R02739, EC 5.3.1.9). Catalysed by glucose-6-phosphate isomerase: NMQ00_05445.
- 6-Phospho-D-gluconate <=> D-Ribulose 5-phosphate. 6-Phospho-D-gluconate + NADP+ <=> D-Ribulose 5-phosphate + CO2 + NADPH + H+ (R01528, EC 1.1.1.44). Catalysed by 6-phosphogluconate dehydrogenase: gnd (NMQ00_03020), gnd (NMQ00_03100).
- 6-Phospho-D-gluconate <=> D-Ribulose 5-phosphate. 6-Phospho-D-gluconate + NAD+ <=> D-Ribulose 5-phosphate + CO2 + NADH + H+ (R10221, EC 1.1.1.343). Catalysed by 6-phosphogluconate dehydrogenase: gnd.
- alpha-D-Glucose 6-phosphate <=> beta-D-Fructose 6-phosphate (R02740, EC 5.3.1.9). Catalysed by glucose-6-phosphate isomerase: NMQ00_05445.
- alpha-D-Glucose 6-phosphate <=> D-Fructose 6-phosphate (R13199, EC 5.3.1.9). Catalysed by glucose-6-phosphate isomerase: NMQ00_05445.
- D-Glucose 1-phosphate <=> D-Glucose 6-phosphate (R08639, EC 5.4.2.2). Catalysed by phosphoglucomutase: NMQ00_11900.
- D-Glucose 6-phosphate <=> D-Glucose. ATP + D-Glucose <=> ADP + D-Glucose 6-phosphate (R00299, EC 2.7.1.2). Catalysed by glucokinase: NMQ00_06415.
- D-Gluconic acid <=> 6-Phospho-D-gluconate. ATP + D-Gluconic acid <=> ADP + 6-Phospho-D-gluconate (R01737, EC 2.7.1.12). Catalysed by gluconokinase: gntK (NMQ00_03010).
- D-Glucose 6-phosphate <=> D-Fructose 6-phosphate (R00771, EC 5.3.1.9). Catalysed by glucose-6-phosphate isomerase: NMQ00_05445.
- Starch <=> D-Glucose 1-phosphate. Starch + Orthophosphate <=> Amylose + D-Glucose 1-phosphate (R02111, EC 2.4.1.1). Catalysed by glycogen phosphorylase: NMQ00_11910; pullulanase: pulA (NMQ00_03990), pulA (NMQ00_05560), pulA (NMQ00_14255).
- Starch <=> Maltose + Dextrin. Starch <=> Dextrin + Maltose (R02112, EC 3.2.1.1, 3.2.1.133). Catalysed by alpha-amylase: amyS (NMQ00_01945), NMQ00_06330; cyclomaltodextrinase / maltogenic alpha-amylase / neopullulanase: NMQ00_11600.
- Maltodextrin <=> Maltose. Maltodextrin + H2O <=> Maltose (R11262, EC 3.2.1.1, 3.2.1.133). Catalysed by alpha-amylase: amyS, NMQ00_06330; cyclomaltodextrinase / maltogenic alpha-amylase / neopullulanase: NMQ00_11600.
- Succinate <=> Succinyl-CoA. ATP + Succinate + CoA <=> ADP + Orthophosphate + Succinyl-CoA (R00405, EC 6.2.1.5). Catalysed by succinyl-CoA synthetase alpha subunit: sucD (NMQ00_09555); succinyl-CoA synthetase beta subunit: sucC (NMQ00_09560).
- Succinate <=> Fumarate. Quinone + Succinate <=> Hydroquinone + Fumarate (R02164, EC 1.3.5.1). Catalysed by succinate dehydrogenase flavoprotein subunit: sdhA (NMQ00_11030); succinate dehydrogenase iron-sulfur subunit: sdhB (NMQ00_11025); succinate dehydrogenase cytochrome b subunit: NMQ00_11035.
- Fe-coproporphyrin III <=> Coproporphyrin III. Fe-coproporphyrin III + 2 H+ <=> Coproporphyrin III + Fe2+ (R11329, EC 4.99.1.9). Catalysed by protoporphyrin/coproporphyrin ferrochelatase: hemH.
- Aminofructose 6-phosphate <=> Iminoerythrose 4-phosphate. Aminofructose 6-phosphate + D-Ribose 5-phosphate <=> Iminoerythrose 4-phosphate + Sedoheptulose 7-phosphate (R06590, EC 2.2.1.1). Catalysed by transketolase: tkt.
- 4,4'-Diaponeurosporene <=> 4,4'-Diaponeurosporenic acid. 4,4'-Diaponeurosporene + 3 Reduced acceptor + 3 Oxygen <=> 4,4'-Diaponeurosporenic acid + 3 Acceptor + 4 H2O (R07654). Catalysed by diapolycopene oxygenase: crtI (NMQ00_13555).
- 4,4'-Diaponeurosporene <=> 4,4'-Diapolycopene. 4,4'-Diaponeurosporene + FAD <=> 4,4'-Diapolycopene + FADH2 (R09746, EC 1.3.8.2). Catalysed by 4,4'-diapophytoene desaturase: crtI.
- 4,4'-Diapolycopene <=> 4,4'-Diapolycopenedial. 4,4'-Diapolycopene + 4 Reduced acceptor + 4 Oxygen <=> 4,4'-Diapolycopenedial + 4 Acceptor + 6 H2O (R09671, EC 1.14.99.44). Catalysed by diapolycopene oxygenase: crtI.
- AMP <=> ADP. ATP + AMP <=> 2 ADP (R00127, EC 2.7.4.3). Catalysed by adenylate kinase: NMQ00_00750.
- IMP <=> 1-(5'-Phosphoribosyl)-5-formamido-4-imidazolecarboxamide. IMP + H2O <=> 1-(5'-Phosphoribosyl)-5-formamido-4-imidazolecarboxamide (R01127, EC 3.5.4.10). Catalysed by phosphoribosylaminoimidazolecarboxamide formyltransferase / IMP cyclohydrolase: purH (NMQ00_13125).
- IMP <=> Xanthosine 5'-phosphate. IMP + NAD+ + H2O <=> Xanthosine 5'-phosphate + NADH + H+ (R01130, EC 1.1.1.205). Catalysed by IMP dehydrogenase: guaB (NMQ00_00055).
- Xanthosine 5'-phosphate <=> Xanthine. Xanthosine 5'-phosphate + Diphosphate <=> Xanthine + 5-Phospho-alpha-D-ribose 1-diphosphate (R02142, EC 2.4.2.22, 2.4.2.8). Catalysed by hypoxanthine phosphoribosyltransferase: hpt (NMQ00_00410), hpt (NMQ00_06515); xanthine phosphoribosyltransferase: NMQ00_14565.
- Xanthosine <=> Xanthine. Xanthosine + Orthophosphate <=> Xanthine + alpha-D-Ribose 1-phosphate (R02297, EC 2.4.2.1). Catalysed by purine-nucleoside phosphorylase: NMQ00_06915; purine-nucleoside phosphorylase: deoD (NMQ00_12575).
- L-Asparagine <=> L-Aspartate. ATP + L-Aspartate + Ammonia <=> AMP + Diphosphate + L-Asparagine (R00483, EC 6.3.1.1). Catalysed by aspartate--ammonia ligase: asnA (NMQ00_12630).
- L-Asparagine <=> L-Aspartate. L-Asparagine + H2O <=> L-Aspartate + Ammonia (R00485, EC 3.5.1.1). Catalysed by L-asparaginase: NMQ00_09155.
- (S)-Lactate <=> Pyruvate. (S)-Lactate + NAD+ <=> Pyruvate + NADH + H+ (R00703, EC 1.1.1.27). Catalysed by L-lactate dehydrogenase: NMQ00_05185, NMQ00_06395.
- Ethanol <=> Acetaldehyde. Ethanol + NAD+ <=> Acetaldehyde + NADH + H+ (R00754, EC 1.1.1.1). Catalysed by S-(hydroxymethyl)glutathione dehydrogenase / alcohol dehydrogenase: NMQ00_11305; acetaldehyde dehydrogenase / alcohol dehydrogenase: adhE (NMQ00_08450).
- 5-Phosphoribosylamine <=> 5-Phospho-alpha-D-ribose 1-diphosphate. 5-Phosphoribosylamine + Diphosphate + L-Glutamate <=> L-Glutamine + 5-Phospho-alpha-D-ribose 1-diphosphate + H2O (R01072, EC 2.4.2.14). Catalysed by amidophosphoribosyltransferase: purF (NMQ00_13140).
- L-Leucine <=> 4-Methyl-2-oxopentanoate. L-Leucine + H2O + NAD+ <=> 4-Methyl-2-oxopentanoate + Ammonia + NADH + H+ (R01088, EC 1.4.1.9). Catalysed by leucine dehydrogenase: NMQ00_06625.
- L-Leucine <=> 4-Methyl-2-oxopentanoate. L-Leucine + 2-Oxoglutarate <=> 4-Methyl-2-oxopentanoate + L-Glutamate (R01090, EC 2.6.1.42). Catalysed by branched-chain amino acid aminotransferase: NMQ00_12970.
- alpha-D-Glucose <=> beta-D-Glucose (R01602, EC 5.1.3.3). Catalysed by aldose 1-epimerase: NMQ00_02855, NMQ00_03295.
- beta-D-Glucose <=> beta-D-Glucose 6-phosphate. ATP + beta-D-Glucose <=> ADP + beta-D-Glucose 6-phosphate (R01600, EC 2.7.1.2). Catalysed by glucokinase: NMQ00_06415.
- Apo-[acyl-carrier protein] <=> Acyl-carrier protein. CoA + Apo-[acyl-carrier protein] <=> Adenosine 3',5'-bisphosphate + Acyl-carrier protein (R01625, EC 2.7.8.7). Catalysed by holo-[acyl-carrier protein] synthase: acpS (NMQ00_14070).
- alpha-D-Glucose <=> alpha-D-Glucose 6-phosphate. ATP + alpha-D-Glucose <=> ADP + alpha-D-Glucose 6-phosphate (R01786, EC 2.7.1.2). Catalysed by glucokinase: NMQ00_06415.
- N-Acetylornithine <=> N-Acetyl-L-glutamate 5-semialdehyde. N-Acetylornithine + 2-Oxoglutarate <=> N-Acetyl-L-glutamate 5-semialdehyde + L-Glutamate (R02283, EC 2.6.1.11). Catalysed by acetylornithine/N-succinyldiaminopimelate aminotransferase: NMQ00_14095.
- Prunasin <=> Mandelonitrile. Prunasin + H2O <=> Mandelonitrile + D-Glucose (R02558, EC 3.2.1.21). Catalysed by beta-glucosidase: NMQ00_15575; beta-glucosidase: NMQ00_13440.
- N6-Acetyl-LL-2,6-diaminoheptanedioate <=> LL-2,6-Diaminoheptanedioate. N6-Acetyl-LL-2,6-diaminoheptanedioate + H2O <=> Acetate + LL-2,6-Diaminoheptanedioate (R02733, EC 3.5.1.47). Catalysed by N-acetyldiaminopimelate deacetylase: NMQ00_10190.
- Prunasin <=> Amygdalin. Prunasin + D-Glucose <=> Amygdalin + H2O (R02985, EC 3.2.1.21). Catalysed by beta-glucosidase: NMQ00_15575; beta-glucosidase: NMQ00_13440.
- Links (S)-2-Methylbutanoyl-CoA and CoA. (S)-2-Methylbutanoyl-CoA + Enzyme N6-(dihydrolipoyl)lysine <=> CoA + [Dihydrolipoyllysine-residue (2-methylpropanoyl)transferase] S-(2-methylbutanoyl)dihydrolipoyllysine (R03174, EC 2.3.1.168). Catalysed by 2-oxoisovalerate dehydrogenase E2 component (dihydrolipoyl transacylase): NMQ00_06650.
- 5-Phosphoribosylamine <=> 5'-Phosphoribosylglycinamide. ATP + 5-Phosphoribosylamine + Glycine <=> ADP + Orthophosphate + 5'-Phosphoribosylglycinamide (R04144, EC 6.3.4.13). Catalysed by phosphoribosylamine---glycine ligase: purD (NMQ00_13120).
- 5'-Phosphoribosylglycinamide <=> 5'-Phosphoribosyl-N-formylglycinamide. 10-Formyltetrahydrofolate + 5'-Phosphoribosylglycinamide <=> Tetrahydrofolate + 5'-Phosphoribosyl-N-formylglycinamide (R04325, EC 2.1.2.2). Catalysed by phosphoribosylglycinamide formyltransferase 1: purN (NMQ00_13130).
- 5'-Phosphoribosyl-N-formylglycinamide <=> 2-(Formamido)-N1-(5'-phosphoribosyl)acetamidine. ATP + 5'-Phosphoribosyl-N-formylglycinamide + L-Glutamine + H2O <=> ADP + Orthophosphate + 2-(Formamido)-N1-(5'-phosphoribosyl)acetamidine + L-Glutamate (R04463, EC 6.3.5.3). Catalysed by phosphoribosylformylglycinamidine synthase subunit PurS: purS (NMQ00_13155); phosphoribosylformylglycinamidine synthase subunit PurQ / glutaminase: purQ; phosphoribosylformylglycinamidine synthase subunit PurL: purL (NMQ00_13145).
- 2-(Formamido)-N1-(5'-phosphoribosyl)acetamidine <=> Aminoimidazole ribotide. ATP + 2-(Formamido)-N1-(5'-phosphoribosyl)acetamidine <=> ADP + Orthophosphate + Aminoimidazole ribotide (R04208, EC 6.3.3.1). Catalysed by phosphoribosylformylglycinamidine cyclo-ligase: purM (NMQ00_13135).
- Aminoimidazole ribotide <=> 5-Carboxyamino-1-(5-phospho-D-ribosyl)imidazole. ATP + Aminoimidazole ribotide + HCO3- <=> ADP + Orthophosphate + 5-Carboxyamino-1-(5-phospho-D-ribosyl)imidazole (R07404, EC 6.3.4.18). Catalysed by 5-(carboxyamino)imidazole ribonucleotide synthase: purK (NMQ00_13170).
- 5-Carboxyamino-1-(5-phospho-D-ribosyl)imidazole <=> 1-(5-Phospho-D-ribosyl)-5-amino-4-imidazolecarboxylate (R07405, EC 5.4.99.18). Catalysed by 5-(carboxyamino)imidazole ribonucleotide mutase: purE (NMQ00_13175).
- 1-(5-Phospho-D-ribosyl)-5-amino-4-imidazolecarboxylate <=> 1-(5'-Phosphoribosyl)-5-amino-4-(N-succinocarboxamide)-imidazole. ATP + 1-(5-Phospho-D-ribosyl)-5-amino-4-imidazolecarboxylate + L-Aspartate <=> ADP + Orthophosphate + 1-(5'-Phosphoribosyl)-5-amino-4-(N-succinocarboxamide)-imidazole (R04591, EC 6.3.2.6). Catalysed by phosphoribosylaminoimidazole-succinocarboxamide synthase: NMQ00_13160.
- 1-(5'-Phosphoribosyl)-5-amino-4-(N-succinocarboxamide)-imidazole <=> 1-(5'-Phosphoribosyl)-5-amino-4-imidazolecarboxamide. 1-(5'-Phosphoribosyl)-5-amino-4-(N-succinocarboxamide)-imidazole <=> Fumarate + 1-(5'-Phosphoribosyl)-5-amino-4-imidazolecarboxamide (R04559, EC 4.3.2.2). Catalysed by adenylosuccinate lyase: purB (NMQ00_13165).
- 1-(5'-Phosphoribosyl)-5-amino-4-imidazolecarboxamide <=> 1-(5'-Phosphoribosyl)-5-formamido-4-imidazolecarboxamide. 10-Formyltetrahydrofolate + 1-(5'-Phosphoribosyl)-5-amino-4-imidazolecarboxamide <=> Tetrahydrofolate + 1-(5'-Phosphoribosyl)-5-formamido-4-imidazolecarboxamide (R04560, EC 2.1.2.3). Catalysed by phosphoribosylaminoimidazolecarboxamide formyltransferase / IMP cyclohydrolase: purH.
- 2-Octaprenyl-6-methoxy-1,4-benzoquinone <=> 2-Octaprenyl-3-methyl-6-methoxy-1,4-benzoquinone. 2-Octaprenyl-6-methoxy-1,4-benzoquinone + S-Adenosyl-L-methionine <=> 2-Octaprenyl-3-methyl-6-methoxy-1,4-benzoquinone + S-Adenosyl-L-homocysteine (R04990). Catalysed by demethylmenaquinone methyltransferase / 2-methoxy-6-polyprenyl-1,4-benzoquinol methylase: NMQ00_09095.
- Links Sinigrin and Sinigrin-6-phosphate. Sinigrin + Protein N(pi)-phospho-L-histidine <=> Sinigrin-6-phosphate + Protein histidine (R13791, EC 2.7.1.-). Catalysed by beta-glucoside PTS system EIICBA component: NMQ00_03365, NMQ00_07910, NMQ00_15035.
- UDP-glucose <=> D-Glucose 1-phosphate. UTP + D-Glucose 1-phosphate <=> Diphosphate + UDP-glucose (R00289, EC 2.7.7.9). Catalysed by UTP--glucose-1-phosphate uridylyltransferase: galU (NMQ00_03155), galU (NMQ00_04905).
- D-Fructose <=> D-Fructose 6-phosphate. ATP + D-Fructose <=> ADP + D-Fructose 6-phosphate (R00760, EC 2.7.1.4). Catalysed by fructokinase: NMQ00_08240.
- Sucrose <=> D-Fructose. Sucrose + H2O <=> D-Fructose + D-Glucose (R00801, EC 3.2.1.20, 3.2.1.26). Catalysed by alpha-glucosidase: NMQ00_02115, NMQ00_15295; beta-fructofuranosidase: NMQ00_08005, NMQ00_08230.
- (S)-3-Methyl-2-oxopentanoic acid + Enzyme N6-(lipoyl)lysine <=> [Dihydrolipoyllysine-residue (2-methylpropanoyl)transferase] S-(2-methylbutanoyl)dihydrolipoyllysine + CO2 (R04225, EC 1.2.4.4). Catalysed by 2-oxoisovalerate dehydrogenase E1 component subunit alpha: NMQ00_06640; 2-oxoisovalerate dehydrogenase E1 component subunit beta: NMQ00_06645.
- Enzyme N6-(dihydrolipoyl)lysine + NAD+ <=> Enzyme N6-(lipoyl)lysine + NADH + H+ (R07618, EC 1.8.1.4). Catalysed by dihydrolipoyl dehydrogenase: lpdA.
- Sinigrin-6-phosphate + H2O <=> Allyl isothiocyanate + Sulfate + D-Glucose 6-phosphate (R13792, EC 3.2.1.86). Catalysed by 6-phospho-beta-glucosidase: NMQ00_03360, bglA (NMQ00_07905), NMQ00_13415, NMQ00_14980, NMQ00_15030.

## Other genes on the map
- NMQ00_04000: nitric oxide synthase oxygenase [K00491; EC 1.14.14.47]
- plsX (NMQ00_09655): phosphate acyltransferase PlsX [K03621; EC 2.3.1.274]

## Modules complete in this genome
- Cysteine biosynthesis, serine => cysteine (M00021)
- Tryptophan biosynthesis, chorismate => tryptophan (M00023)
- Riboflavin biosynthesis, plants and bacteria, GTP => riboflavin/FMN/FAD (M00125)
- Glyoxylate cycle (M00012)
